Sco4_ver4 (Streptomyces_coelicolor-GEM): Pentose Phosphate Pathway
Organism: Streptomyces coelicolor A3(2)
15 reactions and 27 genes.

1. 2-dehydro-3-deoxy-phosphogluconate aldolase, EC 4.1.2.14
   2-Dehydro-3-deoxy-D-gluconate 6-phosphate → Pyruvate + Glyceraldehyde 3-phosphate  (cytoplasm)
   Genes: x(81) or or or x(355) or or or x(555) or or or x(561)

2. transaldolase, EC 2.2.1.2
   Glyceraldehyde 3-phosphate + Sedoheptulose 7-phosphate ⇌ D-Fructose 6-phosphate + D-Erythrose 4-phosphate  (cytoplasm)
   Genes: x(268) or or or x(1079)

3. Sedoheptulose 1,7-bisphosphate D-glyceraldehyde-3-phosphate-lyase, EC 4.1.2.13
   Sedoheptulose 1,7-bisphosphate ⇌ Dihydroxyacetone phosphate + D-Erythrose 4-phosphate  (cytoplasm)
   Genes: x(578)

4. transketolase, EC 2.2.1.1
   D-Xylulose 5-phosphate + D-Erythrose 4-phosphate ⇌ Glyceraldehyde 3-phosphate + D-Fructose 6-phosphate  (cytoplasm)
   Genes: x(267) or or or x(1051) or or or x(1080)

5. transketolase, EC 2.2.1.1
   alpha-D-Ribose 5-phosphate + D-Xylulose 5-phosphate ⇌ Glyceraldehyde 3-phosphate + Sedoheptulose 7-phosphate  (cytoplasm)
   Genes: x(267) or or or x(1051) or or or x(1080)

6. phosphofructokinase (s7p), EC 2.7.1.11
   ATP + Sedoheptulose 7-phosphate → H+ + ADP + Sedoheptulose 1,7-bisphosphate  (cytoplasm)
   Genes: x(858) or or or x(321) or or or x(117)

7. glucose 1-dehydrogenase, EC 1.1.1.47
   NAD+ + D-Glucose → H+ + NADH + D-Glucono-1,5-lactone  (cytoplasm)
   Genes: x(142)

8. gluconolactonase, EC 3.1.1.17
   H2O + D-Glucono-1,5-lactone ⇌ H+ + D-Gluconate  (cytoplasm)
   Genes: x(39)

9. glucose 6-phosphate dehydrogenase, EC 1.1.1.49
   NADP+ + D-Glucose 6-phosphate → NADPH + H+ + 6-phospho-D-glucono-1,5-lactone  (cytoplasm)
   Genes: x(269) or or or x(1078)

10. 6-phosphogluconolactonase, EC 3.1.1.31
   H2O + 6-phospho-D-glucono-1,5-lactone → H+ + 6-Phospho-D-gluconate  (cytoplasm)
   Genes: x(270)

11. phosphogluconate dehydrogenase (NADP), EC 1.1.1.44
   NADP+ + 6-Phospho-D-gluconate → NADPH + CO2 + D-Ribulose 5-phosphate  (cytoplasm)
   Genes: x(91) or or or x(609) or or or x(1076) Closed in the default model.

12. ribulose 5-phosphate 3-epimerase, EC 5.1.3.1
   D-Ribulose 5-phosphate ⇌ D-Xylulose 5-phosphate  (cytoplasm)
   Genes: x(160)

13. phosphoketolase, EC 4.1.2.9
   Phosphate + D-Xylulose 5-phosphate → H2O + Glyceraldehyde 3-phosphate + Acetyl phosphate  (cytoplasm)
   Genes: x(51)

14. ribose-5-phosphate isomerase, EC 5.3.1.6
   alpha-D-Ribose 5-phosphate ⇌ D-Ribulose 5-phosphate  (cytoplasm)
   Genes: x(48) or or or x(119) or or or x(397)

15. phosphogluconate dehydrogenase (NAD), EC 1.1.1.44
   NAD+ + 6-Phospho-D-gluconate → NADH + CO2 + D-Ribulose 5-phosphate  (cytoplasm)
   Genes: x(91) or or or x(609) or or or x(1076)